Transport, extracellular in an organism or community that the file does not name
Subsystem of SRR9222262.asm1 (Gibbons-Lab/2021_microbiome_course_data), a genome-scale metabolic model of an organism or community that the file does not name. It holds 43 reactions and 28 genes.
The model file names no subsystems; reactions are grouped by the subsystem or pathway that their identifiers have in BiGG, VMH, KEGG or MetaCyc, so a group may be only a fragment of its pathway.

reaction | equation | compartment | EC | gene rule | PMID
Acetaldehyde reversible transport | Acetaldehyde [extracellular space] <-> Acetaldehyde [cytosol] | several | - | none (spontaneous) | -
Transport of N-Acetyl-L-Glutamate, Diffusion | N-Acetyl-L-glutamate [cytosol] <-> N-Acetyl-L-glutamate [extracellular space] | several | - | - | -
L alanine reversible transport via proton symport | L-Alanine [extracellular space] + H+ [extracellular space] -> L-Alanine [cytosol] + H+ [cytosol] | several | - | k141_53_27 | -
Alanine-Sodium symporter | L-Alanine [extracellular space] + Sodium [extracellular space] -> L-Alanine [cytosol] + Sodium [cytosol] | several | - | k141_53_22 or k141_53_27 or k141_74_267 | -
L arganine reversible transport via proton symport | L-Arginine [extracellular space] + H+ [extracellular space] -> L-Arginine [cytosol] + H+ [cytosol] | several | - | k141_74_267 | -
ARGtiDF | L-Arginine [extracellular space] <-> L-Arginine [cytosol] | several | - | k141_74_267 | -
L-asparagine transport in via sodium symport | L-Asparagine [extracellular space] + Sodium [extracellular space] -> L-Asparagine [cytosol] + Sodium [cytosol] | several | - | k141_53_22 | -
Benzoate transport (diffusion) | Benzoate [extracellular space] <-> Benzoate [cytosol] | several | - | none (spontaneous) | -
CAATPS | ATP [cytosol] + 2 Calcium [cytosol] + H2O [cytosol] -> ADP [cytosol] + 2 Calcium [extracellular space] + H+ [extracellular space] + Phosphate [cytosol] | several | - | k141_77_200 | -
CO2 transporter via diffusion | CO2 [extracellular space] <-> CO2 [cytosol] | several | - | k141_27_20 (can also be spontaneous) | -
Cytidine transport in via sodium symport | Cytidine [extracellular space] + Sodium [extracellular space] -> Cytidine [cytosol] + Sodium [cytosol] | several | - | k141_27_30 | -
Deoxyadenosine transport in via proton symport | Deoxyadenosine [extracellular space] + H+ [extracellular space] -> Deoxyadenosine [cytosol] + H+ [cytosol] | several | - | k141_27_30 | -
Deoxycytidine transport in via proton symport | Deoxycytidine [extracellular space] + H+ [extracellular space] -> Deoxycytidine [cytosol] + H+ [cytosol] | several | - | k141_27_30 | -
Deoxyribose transport via ABC system | ATP [cytosol] + Deoxyribose [extracellular space] + H2O [cytosol] -> ADP [cytosol] + Deoxyribose [cytosol] + H+ [cytosol] + Phosphate [cytosol] | several | - | k141_33_34 | -
Deoxyuridine transport in via proton symport | Deoxyuridine [extracellular space] + H+ [extracellular space] -> Deoxyuridine [cytosol] + H+ [cytosol] | several | - | k141_27_30 | -
Iron  II  transport | Fe2+ [extracellular space] -> Fe2+ [cytosol] | several | - | k141_21_143 or k141_59_41 or k141_74_219 or k141_74_616 or k141_78_43 | -
D-glucose transport in via proton symport | D-Glucose [extracellular space] + H+ [extracellular space] -> D-Glucose [cytosol] + H+ [cytosol] | several | - | k141_32_121 | -
Glyceraldehyde facilitated diffusion | D-Glyceraldehyde [extracellular space] <-> D-Glyceraldehyde [cytosol] | several | - | k141_27_20 | -
Glycerol transport via channel | Glycerol [cytosol] <-> Glycerol [extracellular space] | several | - | k141_27_20 | -
Glycine reversible transport via proton symport | Glycine [extracellular space] + H+ [extracellular space] -> Glycine [cytosol] + H+ [cytosol] | several | - | k141_53_27 | -
Glycine transport via sodium symport | Glycine [extracellular space] + Sodium [extracellular space] -> Glycine [cytosol] + Sodium [cytosol] | several | - | k141_53_22 | -
Guanine transport | Guanine [extracellular space] <-> Guanine [cytosol] | several | - | k141_74_606 | -
H2O transport via diffusion | H2O [extracellular space] <-> H2O [cytosol] | several | - | k141_27_20 (can also be spontaneous) | -
Potassium reversible transport  via proton symport | H+ [extracellular space] + Potassium [extracellular space] -> H+ [cytosol] + Potassium [cytosol] | several | - | k141_74_517 | -
Lactose transport via proton symport | H+ [extracellular space] + Lactose [extracellular space] -> H+ [cytosol] + Lactose [cytosol] | several | - | - | -
LYStiDF | L-Lysine [extracellular space] <-> L-Lysine [cytosol] | several | - | k141_74_267 | -
D mannose transport in via proton symport | H+ [extracellular space] + D-Mannose [extracellular space] -> H+ [cytosol] + D-Mannose [cytosol] | several | - | k141_74_513 | -
Sodium transport (uniport) | Sodium [extracellular space] -> Sodium [cytosol] | several | - | k141_21_23 | -
Sodium proton antiporter  HNA is 11 | H+ [extracellular space] + Sodium [cytosol] -> H+ [cytosol] + Sodium [extracellular space] | several | - | k141_21_23 or k141_30_24 or k141_39_95 or k141_39_96 or k141_66_78 or k141_74_436 or k141_74_673 | -
NO transport (diffusion) | Nitric oxide [extracellular space] <-> Nitric oxide [cytosol] | several | - | - | -
Octadecenoate  n C181  transport in via uniport | Octadecenoate (n-C18:1) [extracellular space] <-> Octadecenoate (n-C18:1) [cytosol] | several | - | - | -
Ornithine transport via diffusion | Ornithine [extracellular space] <-> Ornithine [cytosol] | several | - | k141_74_267 | -
Heme transport | Protoheme [extracellular space] <-> Protoheme [cytosol] | several | - | - | -
Phosphate reversible transport via symport | H+ [extracellular space] + Phosphate [extracellular space] -> H+ [cytosol] + Phosphate [cytosol] | several | - | k141_74_639 | -
L proline reversible transport via proton symport | H+ [extracellular space] + L-Proline [extracellular space] -> H+ [cytosol] + L-Proline [cytosol] | several | - | k141_76_10 | -
Spermidine transport in via proton antiport | H+ [extracellular space] + Spermidine [cytosol] -> H+ [cytosol] + Spermidine [extracellular space] | several | - | - | -
Succinate transport via proton symport | H+ [extracellular space] + Succinate [extracellular space] -> H+ [cytosol] + Succinate [cytosol] | several | - | k141_68_133 | -
Thymidine transport in via sodium symport | Sodium [extracellular space] + Thymidine [extracellular space] -> Sodium [cytosol] + Thymidine [cytosol] | several | - | k141_27_30 | -
Thymine reversible transport via facilated diffusion | Thymine [extracellular space] <-> Thymine [cytosol] | several | - | k141_74_606 | -
Uracil transport via facilated diffusion | Uracil [extracellular space] <-> Uracil [cytosol] | several | - | k141_74_606 | -
Urea transport via facilitate diffusion | Urea [extracellular space] <-> Urea [cytosol] | several | - | k141_27_20 | -
Uridine transport in via proton symport | H+ [extracellular space] + Uridine [extracellular space] -> H+ [cytosol] + Uridine [cytosol] | several | - | k141_27_30 | -
D xylose reversible transport | D-Xylose [extracellular space] <-> D-Xylose [cytosol] | several | - | k141_25_105 or k141_32_77 | -